Path2Models BMID000000140762: Reactions with no subsystem (part 2 of 4)
Organism: Chlorobium phaeobacteroides (strain DSM 266)
644 reactions and 358 genes.

reaction | equation | compartment | EC | gene rule | PMID
MNXR22261_i | H(+) + 2-iminoacetate + hydrogen peroxide <-> glycine + dioxygen | intracellular | 1.4.3.19 | - | -
MNXR20389_i | glycine + a [glycine-cleavage complex H protein] N6-lipoyl-L-lysine <-> a [glycine-cleavage complex H protein] N6-aminomethyldihydrolipoyl-L-lysine + CO(2) | intracellular | 1.4.4.2 | MetaCyc_GHX4_2057_MONOMER or MetaCyc_GHX4_585_MONOMER or MetaCyc_GHX4_2539_MONOMER | -
MNXR20390_i | a [glycine-cleavage complex H protein] N6-aminomethyldihydrolipoyl-L-lysine + (6S)-5,6,7,8-tetrahydrofolate <-> a [glycine-cleavage complex H protein] N6-dihydrolipoyl-L-lysine + NH4(+) + (6R)-5,10-methylenetetrahydrofolate | intracellular | 2.1.2.10 | MetaCyc_GHX4_2057_MONOMER | -
MNXR23378_i | H(+) + NADH(2-) + a [glycine-cleavage complex H protein] N6-lipoyl-L-lysine <-> a [glycine-cleavage complex H protein] N6-dihydrolipoyl-L-lysine + NAD(+) | intracellular | 1.8.1.4 | MetaCyc_GHX4_2057_MONOMER | -
MNXR56309_i: NADH:acceptor oxidoreductase | H(+) + NADH(2-) + an oxidized electron acceptor <-> AH2 + NAD(+) | intracellular | 1.6.99.3, 1.6.99.5 | MetaCyc_GHX4_987_MONOMER or MetaCyc_GHX4_1099_MONOMER or MetaCyc_GHX4_994_MONOMER or MetaCyc_GHX4_995_MONOMER or MetaCyc_GHX4_996_MONOMER | -
MNXR58298_i | H2O + carbon monoxide + an oxidized electron acceptor <-> CO(2) + AH2 | intracellular | 1.2.99.2 | MetaCyc_GHX4_150_MONOMER | -
MNXR62255_i | 2 H(+) + ascorbate + an oxidized electron acceptor <-> AH2 + Ascorbate radical | intracellular | - | - | -
MNXR63289_i | H(+) + 2-acetyllactate + an oxidized electron acceptor <-> CO(2) + butane-2,3-dione + AH2 | intracellular | - | - | -
MNXR62596_i | AH2 + lycopene <-> an oxidized electron acceptor + neurosporene | intracellular | 1.3.99.- | MetaCyc_GHX4_890_MONOMER | -
MNXR63433_i | AH2 + neurosporene <-> all-trans-zeta-carotene + an oxidized electron acceptor | intracellular | 1.3.99.- | MetaCyc_GHX4_846_MONOMER | -
MNXR57817_i: hydrogen:(acceptor) oxidoreductase | AH2 <-> an oxidized electron acceptor + H2 | intracellular | 1.12.1.2, 1.12.2.1, 1.12.99.6 | MetaCyc_GHX4_999_MONOMER or MetaCyc_GHX4_2207_MONOMER or MetaCyc_GHX4_997_MONOMER | -
MNXR63485_i | AH2 + poly(sulfide) macromolecule <-> poly(sulfide) macromolecule + hydrogen sulfide + an oxidized electron acceptor | intracellular | 1.97.1.3 | MetaCyc_GHX4_2207_MONOMER or MetaCyc_GHX4_2612_MONOMER | -
MNXR37787_i | H(+) + poly(sulfide) macromolecule <-> elemental sulfur + hydrogen sulfide | intracellular | - | - | -
MNXR61975_i | hydrogen sulfide <-> elemental sulfur + H2 | intracellular | 1.97.1.3 | MetaCyc_GHX4_2207_MONOMER | -
MNXR59109_i: Reduced ferredoxin:dinitrogen oxidoreductase (ATP-hydrolysing) | H2 <-> 2 H(+) + 2 e(-) | intracellular | 1.18.6.1 | MetaCyc_GHX4_1287_MONOMER | -
MNXR64198_i | thioredoxin <-> thioredoxin disulfide + 2 e(-) | intracellular | - | - | -
MNXR15807_i: O3-acetyl-L-serine:thiosulfate 2-amino-2-carboxyethyltransferase (reducing, L-cysteine-forming) | H(+) + thioredoxin + trioxidosulfanidosulfate(1-) + O-acetyl-L-serine zwitterion <-> thioredoxin disulfide + acetate + L-cysteine zwitterion + HSO(3)(-) | intracellular | 2.5.1.47, 2.5.1.49, 4.2.99.8 | Cpha266_2280 or Cpha266_2364 or Cpha266_1767 | -
MNXR1171_i: citrate oxaloacetate-lyase (forming acetate from the pro-S carboxymethyl group of citrate) | citrate <-> acetate + oxaloacetate | intracellular | 4.1.3.6 | Cpha266_2198 or Cpha266_1306 or Cpha266_1307 or Cpha266_2083 | -
MNXR585_i: O-acetyl-L-homoserine:methanethiol 3-amino-3-carboxypropyltransferase | H(+) + acetate + L-methionine zwitterion <-> methanethiol + O-acetyl-L-homoserine zwitterion | intracellular | 2.5.1.49, 4.2.99.10 | MetaCyc_GHX4_1804_MONOMER | -
RXN-14007 | 1-methylthio-xylulose 5-phosphate: C6H11O7PS + 2 H(+) <-> 1-deoxy-D-xylulose 5-phosphate(2-) + methanethiol | intracellular | - | - | -
MNXR17318_i: R07464 | 4-methyl-5-(2-phosphonatooxyethyl)thiazole(2-) <-> C15815 + 1-deoxy-D-xylulose 5-phosphate(2-) + L-tyrosine zwitterion | intracellular | - | Cpha266_0730 or Cpha266_0729 | -
MNXR17319_i: R07465 | 2-iminoacetate + C15815 + L-tyrosine zwitterion <-> 4-methyl-5-(2-phosphonatooxyethyl)thiazole(2-) | intracellular | - | Cpha266_0730 | -
MNXR15376_i: O3-Acetyl-L-serine acetate-lyase (adding hydrogen sulfide) | 2 H(+) + acetate + L-selenocysteine zwitterion <-> H(+) + O-acetyl-L-serine zwitterion + hydrogen selenide | intracellular | 2.5.1.47 | MetaCyc_GHX4_2321_MONOMER or MetaCyc_GHX4_2405_MONOMER | -
MNXR52452_i | a menaquinol + oxaloacetate <-> a menaquinone + (S)-malate | intracellular | 1.1.5.4 | - | -
MNXR63934_i | protoporphyrinogen(2-) + 3 a menaquinone <-> 3 a menaquinol + Protoporphyrin | intracellular | 1.3.5.3 | - | -
MNXR63898_i | 2 H(+) + H2 + a menaquinone <-> 2 H(+) + a menaquinol | intracellular | 1.12.99.6 | MetaCyc_GHX4_998_MONOMER or MetaCyc_GHX4_2207_MONOMER or MetaCyc_GHX4_2210_MONOMER or MetaCyc_GHX4_997_MONOMER | -
MNXR52112_i | succinate(2-) + a menaquinone <-> a menaquinol + fumarate(2-) | intracellular | 1.3.5.4 | MetaCyc_GHX4_179_MONOMER | -
MNXR22505_i | L-canavanine + fumarate(2-) <-> canavaninosuccinate | intracellular | 4.3.2.1 | MetaCyc_GHX4_1355_MONOMER | -
MNXR20784_i | H(+) + canavaninosuccinate + diphosphate(3-) + AMP <-> O-ureidohomoserine + ATP + L-aspartate(1-) | intracellular | 6.3.4.5 | MetaCyc_GHX4_1353_MONOMER | -
MNXR54127_i: N-Acyl-L-aspartate amidohydrolase | H2O + N-acyl-L-aspartic acid <-> L-aspartate(1-) + fatty acid anion | intracellular | 3.5.1.15 | MetaCyc_GHX4_1257_MONOMER | -
MNXR61872_i | H2O + an N-acylated aliphatic-L-amino acid <-> fatty acid anion + an aliphatic L-amino acid | intracellular | 3.5.1.14 | MetaCyc_GHX4_1358_MONOMER | -
MNXR6741_i: Acyl phosphate phosphohydrolase | H(+) + fatty acid anion + phosphate <-> acyl monophosphate + H2O | intracellular | 3.6.1.7 | MetaCyc_GHX4_2732_MONOMER | -
MNXR59173_i: Carboxylic-ester hydrolase | H(+) + fatty acid anion + a primary alcohol <-> carboxylic ester + H2O | intracellular | 3.1.1.1 | MetaCyc_GHX4_2142_MONOMER or MetaCyc_GHX4_2583_MONOMER | -
MNXR7114_i: aldehyde:NADP+ oxidoreductase | H2O + aldehyde + NADP(+) <-> 2 H(+) + NADPH + fatty acid anion | intracellular | 1.2.1.4, 1.2.1.5 | MetaCyc_GHX4_2110_MONOMER or MetaCyc_GHX4_2199_MONOMER | -
MNXR52141_i | S-adenosyl-L-homocysteine + a menaquinone <-> a demethylmenaquinone + S-adenosyl-L-methionine | intracellular | 2.1.1.-, 2.1.1.163 | MetaCyc_GHX4_489_MONOMER | -
MNXR4115_i | H(+) + precorrin-3A(7-) + S-adenosyl-L-homocysteine <-> S-adenosyl-L-methionine + precorrin-2(7-) | intracellular | 2.1.1.130 | MetaCyc_GHX4_143_MONOMER | -
MNXR6043_i | S-adenosyl-L-homocysteine + precorrin-2(7-) <-> S-adenosyl-L-methionine + precorrin-1(8-) | intracellular | 2.1.1.107 | MetaCyc_GHX4_454_MONOMER or MetaCyc_GHX4_565_MONOMER or MetaCyc_GHX4_143_MONOMER | -
MNXR5475_i: S-adenosyl-L-methionine:uroporphyrinogen-III C-methyltransferase | H(+) + S-adenosyl-L-homocysteine + precorrin-1(8-) <-> S-adenosyl-L-methionine + uroporphyrinogen III(8-) | intracellular | 2.1.1.107 | MetaCyc_GHX4_126_MONOMER or MetaCyc_GHX4_143_MONOMER | -
MNXR5286_i | H(+) + 2 S-adenosyl-L-homocysteine + precorrin-2(7-) <-> 2 S-adenosyl-L-methionine + uroporphyrinogen III(8-) | intracellular | 2.1.1.107 | MetaCyc_GHX4_126_MONOMER or MetaCyc_GHX4_143_MONOMER | -
MNXR8095_i: S-adenosyl-L-methionine:fluoride adenosyltransferase | 5'-deoxy-5'-fluoroadenosine + L-methionine zwitterion <-> S-adenosyl-L-methionine + fluoride | intracellular | 2.5.1.63 | MetaCyc_GHX4_2067_MONOMER | -
MNXR49040_i | H(+) + biotin + 2 5'-deoxyadenosine + 2 L-methionine zwitterion + an unsulfurated sulfur acceptor <-> dethiobiotin(1-) + 2 S-adenosyl-L-methionine + S-sulfanyl-[acceptor] | intracellular | 2.8.1.6 | MetaCyc_GHX4_113_MONOMER | -
MNXR49860_i | H(+) + S-adenosyl-L-homocysteine + 5'-deoxyadenosine + L-methionine zwitterion + an unsulfurated sulfur acceptor + 2-methylthio-N-6-isopentyl adenosine-37 tRNA <-> 2 S-adenosyl-L-methionine + N-6-isopentyl adenosine-37 tRNA + S-sulfanyl-[acceptor] | intracellular | 2.8.1.- | MetaCyc_GHX4_2402_MONOMER | -
MNXR9219_i | 2 H(+) + S-adenosyl-L-methionine + cobalt-precorrin-7 <-> CO(2) + S-adenosyl-L-homocysteine + cobalt-precorrin-8x | intracellular | 2.1.1.196 | - | -
MNXR37818_i | cobalt-precorrin-8x <-> cobyrinate | intracellular | - | - | -
MNXR63614_i | 2 H2O + 2 ATP + 2 L-glutamine zwitterion + cobyrinate <-> 3 H(+) + 2 ADP + 2 L-glutamate + 2 phosphate + cob(II)yrinic acid a,c diamide(4-) | intracellular | 6.3.5.11 | MetaCyc_GHX4_144_MONOMER or MetaCyc_GHX4_1370_MONOMER | -
MNXR62101_i | 3 H(+) + flavin mononucleotide + 2 cob(I)yrinate a,c-diamide <-> FMNH2 + 2 cob(II)yrinic acid a,c diamide(4-) | intracellular | 1.16.8.1 | MetaCyc_GHX4_1142_MONOMER | -
MNXR23444_i | H(+) + NADH(2-) + FMNH2 + dioxygen <-> 5,6-dimethylbenzimidazole + D-erythrose 4-phosphate(2-) + unknown + NAD(+) | intracellular | 1.14.99.40 | MetaCyc_GHX4_1142_MONOMER | -
MNXR16307_i: 4-(phosphonooxy)threonine:NAD oxidoreductase | NADH(2-) + 3-ammonio-2-oxopropyl phosphate(1-) + CO(2) <-> 4-(phosphonooxy)-L-threonine + NAD(+) | intracellular | 1.1.1.262 | MetaCyc_GHX4_1817_MONOMER | -
MNXR23948_i | H(+) + NADH(2-) + a crotonyl-[acp] <-> a butyryl-[acp] + NAD(+) | intracellular | 1.3.1.9 | MetaCyc_GHX4_691_MONOMER | -
MNXR63792_i | H(+) + a butyryl-[acp] + malonyl-CoA <-> CoA + CO(2) + a 3-oxo-hexanoyl-[acp] | intracellular | 2.3.1.41 | MetaCyc_GHX4_1129_MONOMER or MetaCyc_GHX4_2533_MONOMER or MetaCyc_GHX4_2537_MONOMER | -
MNXR37880_i | CO(2) + a 3-oxo-hexanoyl-[acp] + holo-[acyl-carrier protein] <-> a butyryl-[acp] + a malonyl-[acp] | intracellular | 2.3.1.41 | MetaCyc_GHX4_2533_MONOMER or MetaCyc_GHX4_2537_MONOMER | -
MNXR64018_i | a cis-delta19-C38:1-[acp] + a malonyl-[acp] <-> a cis-delta21-3-oxo-C40:1-[acp] + CO(2) + holo-[acyl-carrier protein] | intracellular | 2.3.1.41 | MetaCyc_GHX4_2533_MONOMER or MetaCyc_GHX4_2537_MONOMER | -
MNXR64043_i | H(+) + a cis-delta21-3-oxo-C40:1-[acp] + NADPH <-> a cis-delta21-3-hydroxyC40:1-[acp] + NADP(+) | intracellular | 1.1.1.100 | - | -
MNXR14636_i: primary_alcohol:NADP+ oxidoreductase | H(+) + aldehyde + NADPH <-> NADP(+) + a primary alcohol | intracellular | 1.1.1.2, 1.1.1.71 | MetaCyc_GHX4_1019_MONOMER | -
MNXR37387_i | a primary alcohol + 2 an oxidized cytochrome c550 <-> aldehyde + 2 a reduced cytochrome c550 | intracellular | 1.1.2.8 | MetaCyc_GHX4_1019_MONOMER | -
MNXR37389_i: alcohol:azurin oxidoreductase | a primary alcohol + an oxidized azurin <-> aldehyde + a reduced azurin | intracellular | 1.1.9.1 | MetaCyc_GHX4_1019_MONOMER | -
MNXR37386_i | 2 an oxidized cytochrome cL + a primary alcohol <-> 2 a reduced cytochrome cL + aldehyde | intracellular | 1.1.2.7 | MetaCyc_GHX4_1019_MONOMER | -
MNXR56686_i: RCH2NH2:oxygen oxidoreductase(deaminating)(flavin-containing) | H2O + dioxygen + an alkylamine <-> H(+) + NH4(+) + hydrogen peroxide + aldehyde | intracellular | 1.4.3.10, 1.4.3.12, 1.4.3.21, 1.4.3.22, 1.4.3.4, 1.4.3.5, 1.4.3.8 | MetaCyc_GHX4_312_MONOMER or MetaCyc_GHX4_890_MONOMER or MetaCyc_GHX4_1839_MONOMER | -
MNXR1067_i: R07641 | 2 H(+) + carbamoyl phosphate(2-) + 2 ADP + phosphate <-> NH4(+) + 2 ATP + bicarbonate | intracellular | 6.3.4.16, 6.3.5.5 | MetaCyc_GHX4_541_MONOMER or MetaCyc_GHX4_610_MONOMER or MetaCyc_GHX4_1090_MONOMER or MetaCyc_GHX4_2666_MONOMER or MetaCyc_GHX4_2501_MONOMER | -
MNXR22361_i | H(+) + 3-oxo-24-(isopropanoyl)-cholest-4,24-dien-26-oyl-CoA + ADP + phosphate <-> 3-oxo-24-ethyl-cholest-4,24-dien-26-oyl-CoA + ATP + bicarbonate | intracellular | 6.4.1.- | - | -
MNXR62080_i | H(+) + ADP + phosphate + (S)-methylmalonyl-CoA <-> ATP + bicarbonate + propanoyl-CoA | intracellular | 6.4.1.3 | MetaCyc_GHX4_1623_MONOMER | -
MNXR61852_i | H(+) + ADP + phosphate + malonyl-CoA <-> acetyl-CoA(4-) + ATP + bicarbonate | intracellular | 6.4.1.2 | MetaCyc_GHX4_241_MONOMER or MetaCyc_GHX4_245_MONOMER or MetaCyc_GHX4_2072_MONOMER | -
MNXR20175_i | H(+) + a carboxylated-biotinylated [BCCP dimer] + ADP + phosphate <-> ATP + bicarbonate + a biotinylated [BCCP dimer] | intracellular | 6.3.4.14 | MetaCyc_GHX4_241_MONOMER | -
MNXR6776_i | oxaloacetate + phosphate <-> bicarbonate + phosphoenolpyruvate | intracellular | 4.1.1.31 | MetaCyc_GHX4_570_MONOMER | -
MNXR61613_i | pyruvate + 3'-phospho-L-histidine <-> a [protein]-L-histidine + phosphoenolpyruvate | intracellular | 2.7.3.9 | MetaCyc_GHX4_349_MONOMER | -
MNXR19579_i | H(+) + a protein N-phospho-L-histidine + ADP <-> ATP + a [protein]-L-histidine | intracellular | 2.7.13.3 | MetaCyc_GHX4_80_MONOMER | -
MNXR62608_i | CO(2) + phosphoenolpyruvate + IDP <-> ITP(3-) + oxaloacetate | intracellular | 4.1.1.32 | MetaCyc_GHX4_52_MONOMER | -
MNXR62044_i | H2O + N-acetyl-alpha-D-mannosamine + phosphoenolpyruvate <-> phosphate + N-acetylneuraminate | intracellular | 2.5.1.56 | MetaCyc_GHX4_1215_MONOMER | -
MNXR63849_i | H(+) + diphosphate(3-) + CMP-N-acetyl-beta-neuraminate <-> CTP(3-) + N-acetylneuraminate | intracellular | 2.7.7.43 | - | -
MNXR9881_i | 2 H2O + CTP(3-) <-> H(+) + 2 H(+) + CMP + 2 phosphate | intracellular | 3.6.1.5 | - | -
MNXR63932_i | H(+) + a 1,2-diacylglycerol-3-phosphate + CTP(3-) <-> diphosphate(3-) + a CDP-2,3,4-saturated-diacylglycerol | intracellular | 2.7.7.41 | MetaCyc_GHX4_370_MONOMER or MetaCyc_GHX4_508_MONOMER or MetaCyc_GHX4_2400_MONOMER | -
MNXR22359_i | diphosphate(3-) + AMP + 3,24-dioxocholest-4-en-26-oyl-CoA <-> CoA + ATP + 3,24-dioxo-cholest-4-en-26-oate | intracellular | 6.2.1.- | - | -
MNXR62686_i | 2 H(+) + propanoyl-CoA + 3,24-dioxo-cholest-4-en-26-oate <-> 3-oxo-24-(isopropanoyl)-cholest-4,24-dien-26-oyl-CoA + H2O | intracellular | 3.1.2.- | - | -
MNXR20176_i | a biotinylated [BCCP monomer] + diphosphate(3-) + AMP <-> a [biotin-carboxyl-carrier protein monomer] + ATP + biotin | intracellular | 6.3.4.15 | MetaCyc_GHX4_1694_MONOMER or MetaCyc_GHX4_112_MONOMER | -
MNXR63708_i | H(+) + all-trans-Heptaprenyl diphosphate + 1,4-dihydroxy-2-naphthoate <-> diphosphate(3-) + CO(2) + demethylmenaquinol-7 | intracellular | 2.5.1.74 | MetaCyc_GHX4_1941_MONOMER | -
MNXR62488_i | H(+) + menaquinol-7 + S-adenosyl-L-homocysteine <-> S-adenosyl-L-methionine + demethylmenaquinol-7 | intracellular | 2.1.1.163 | MetaCyc_GHX4_489_MONOMER | -
MNXR56999_i | H(+) + a 2'-O-methylguanosine18 in tRNA + S-adenosyl-L-homocysteine <-> S-adenosyl-L-methionine + a guanosine18 in tRNA | intracellular | 2.1.1.34 | MetaCyc_GHX4_1226_MONOMER | -
MNXR9218_i | 2 H(+) + S-adenosyl-L-homocysteine + cobalt-precorrin-6A <-> S-adenosyl-L-methionine + cobalt-precorrin-5B | intracellular | 2.1.1.195 | - | -
MNXR9226_i | H2O + cobalt-precorrin-5A <-> H(+) + cobalt-precorrin-5B + acetaldehyde | intracellular | 3.7.1.12 | - | -
MNXR8202_i: fluoroacetaldehyde:L-threonine aldehydetransferase | 4-fluoro-L-threonine zwitterion + acetaldehyde <-> L-threonine zwitterion + fluoroacetaldehyde | intracellular | 2.2.1.8 | - | -
MNXR19333_i | nitroethane + dioxygen <-> nitrite + acetaldehyde + MNXM9214_i | intracellular | 1.13.12.16 | MetaCyc_GHX4_637_MONOMER | -
MNXR1047_i | 2 H2O + acetaldehyde <-> hydrogen peroxide + ethanol | intracellular | 1.11.1.6 | MetaCyc_GHX4_767_MONOMER | -
MNXR9077_i: acetyl-CoA:acetoin O-acetyltransferase | H(+) + NADH(2-) + acetyl-CoA(4-) + acetaldehyde <-> CoA + acetoin + NAD(+) | intracellular | 2.3.1.190 | - | -
MNXR23951_i | H(+) + NADH(2-) + a trans-Δ2-decenoyl-[acp] <-> a decanoyl-[acp] + NAD(+) | intracellular | 1.3.1.9 | MetaCyc_GHX4_691_MONOMER | -
MNXR23954_i | H(+) + NADH(2-) + a trans hexadecenoyl-[acp] <-> a palmitoyl-[acp] + NAD(+) | intracellular | 1.3.1.9 | MetaCyc_GHX4_691_MONOMER | -
RXN3O-1803 | a palmitoyl-[acp] + a malonyl-[acp] <-> a 3-oxo-stearoyl-[acp] + CO(2) + holo-[acyl-carrier protein] | intracellular | - | MetaCyc_GHX4_2533_MONOMER or MetaCyc_GHX4_2537_MONOMER | -
MNXR63788_i | H(+) + a palmitoyl-[acp] + malonyl-CoA <-> a 3-oxo-stearoyl-[acp] + CoA + CO(2) | intracellular | 2.3.1.41 | MetaCyc_GHX4_1129_MONOMER or MetaCyc_GHX4_2533_MONOMER or MetaCyc_GHX4_2537_MONOMER | -
MNXR23932_i | H(+) + a 3-oxo-stearoyl-[acp] + NADPH <-> a (R)-3-hydroxystearoyl-[acp] + NADP(+) | intracellular | 1.1.1.100 | MetaCyc_GHX4_2535_MONOMER | -
MNXR23933_i | a trans-octadec-2-enoyl-[acp] + H2O <-> a (R)-3-hydroxystearoyl-[acp] | intracellular | 4.2.1.59 | - | -
MNXR37828_i | 3 H(+) + NADP(+) + divinyl protochlorophyllide a <-> NADPH + 131-oxo-magnesium-protoporphyrin IX 13-monomethyl ester | intracellular | 1.14.13.- | MetaCyc_GHX4_2356_MONOMER | -
MNXR21508_i | H(+) + an enoylglutaryl-[acp] methyl ester + NADPH <-> a glutaryl-[acp] methyl ester + NADP(+) | intracellular | 1.3.1.10 | - | -
MNXR37413_i | a 3-oxo-pimelyl-[acp] methyl ester + CO(2) + holo-[acyl-carrier protein] <-> a glutaryl-[acp] methyl ester + a malonyl-[acp] | intracellular | 2.3.1.41 | MetaCyc_GHX4_2533_MONOMER or MetaCyc_GHX4_2537_MONOMER | -
MNXR64033_i | a cis-delta7-C26:1-[acp] + a malonyl-[acp] <-> a cis-delta9-3-oxo-C28:1-[acp] + CO(2) + holo-[acyl-carrier protein] | intracellular | 2.3.1.41 | MetaCyc_GHX4_2533_MONOMER or MetaCyc_GHX4_2537_MONOMER | -
MNXR64035_i | H(+) + a cis-delta9-3-oxo-C28:1-[acp] + NADPH <-> a cis-delta9-3-hydroxyC28:1-[acp] + NADP(+) | intracellular | 1.1.1.100 | - | -
MNXR62989_i | H(+) + NADPH + 3-oxo-docosapentaenoyl-CoA <-> NADP(+) + 3-hydroxy-docosapentaenoyl-CoA | intracellular | 1.1.1.100 | MetaCyc_GHX4_2535_MONOMER | -
MNXR23861_i | H(+) + NADPH + an acetoacetyl-[acp] <-> NADP(+) + a (R)-3-hydroxybutanoyl-[acp] | intracellular | 1.1.1.100 | MetaCyc_GHX4_2535_MONOMER | -
MNXR20006_i | H2O + a crotonyl-[acp] <-> a (R)-3-hydroxybutanoyl-[acp] | intracellular | 4.2.1.59 | - | -
MNXR62733_i | H(+) + NADPH + 3-oxo-eicosatrienoyl-CoA <-> NADP(+) + 3-hydroxy-eicosatrienoyl-CoA | intracellular | 1.1.1.100 | MetaCyc_GHX4_2535_MONOMER | -
MNXR64086_i | H(+) + a cis-delta17-3-oxo-C36:1-[acp] + NADPH <-> a cis-delta17-3-hydroxyC36:1-[acp] + NADP(+) | intracellular | 1.1.1.100 | MetaCyc_GHX4_2535_MONOMER | -
MNXR23864_i | H(+) + NADPH + a 3-oxo-hexanoyl-[acp] <-> an (R)-3-hydroxyhexanoyl-[acp] + NADP(+) | intracellular | 1.1.1.100 | MetaCyc_GHX4_2535_MONOMER | -
MNXR23865_i | H2O + a trans hex-2-enoyl-[acp] <-> an (R)-3-hydroxyhexanoyl-[acp] | intracellular | 4.2.1.59 | - | -
MNXR20969_i | H(+) + a 3-oxo-cis-Δ9-hexadecenoyl-[acp] + NADPH <-> a 3R-hydroxy cis Δ9-hexadecenoyl-[acp] + NADP(+) | intracellular | 1.1.1.100 | MetaCyc_GHX4_2535_MONOMER | -
MNXR20970_i | a 3R-hydroxy cis Δ9-hexadecenoyl-[acp] <-> a trans-Δ3-cis-Δ9-hexadecenoyl-[acp] + H2O | intracellular | 4.2.1.59 | - | -
MNXR62742_i | H(+) + NADPH + a 3-oxo-docosapentaenoyl [acp] <-> NADP(+) + 3R-hydroxy-docosapentaenoyl [acp] | intracellular | 1.1.1.100 | MetaCyc_GHX4_2535_MONOMER | -
MNXR64056_i | H(+) + a cis,cis-delta7,25-3-oxo-C44:2-[acp] + NADPH <-> a cis,cis-delta7,25-3-hydroxyC44:2-[acp] + NADP(+) | intracellular | 1.1.1.100 | MetaCyc_GHX4_2535_MONOMER | -
MNXR3146_i | H(+) + (S)-2-hydroxy-2-ethyl-3-oxobutanoate + NADPH <-> (2R,3R)-2,3-dihydroxy-3-methylpentanoate + NADP(+) | intracellular | 1.1.1.86 | MetaCyc_GHX4_867_MONOMER | -
MNXR64080_i | H(+) + a cis-delta5-3-oxo-C24:1-[acp] + NADPH <-> a cis-delta5-3-hydroxyC24:1-[acp] + NADP(+) | intracellular | 1.1.1.100 | MetaCyc_GHX4_2535_MONOMER | -
MNXR64017_i | H(+) + a cis,cis-delta15,33-3-oxo-C52:2-[acp] + NADPH <-> a cis,cis-delta15,33-3-hydroxy C52:2-[acp] + NADP(+) | intracellular | 1.1.1.100 | MetaCyc_GHX4_2535_MONOMER | -
MNXR64024_i | H(+) + a cis,cis-delta5,23-3-oxo-C42:2-[acp] + NADPH <-> a cis,cis-delta5,23-3-hydroxyC42:2-[acp] + NADP(+) | intracellular | 1.1.1.100 | MetaCyc_GHX4_2535_MONOMER | -
MNXR24442_i | NADPH + a 3-oxo-behenoyl-[acp] <-> NADP(+) + a (R)-3-hydroxybehenoyl-[acp] | intracellular | 1.1.1.100 | MetaCyc_GHX4_2535_MONOMER | -
MNXR24505_i | H2O + a trans-docos-2-enoyl-[acp] <-> a (R)-3-hydroxybehenoyl-[acp] | intracellular | 4.2.1.- | - | -
MNXR19616_i | H(+) + NADPH + a 3-oxoacyl-[acp] <-> NADP(+) + a (3R)-3-hydroxyacyl-[acyl-carrier protein] | intracellular | 1.1.1.100 | MetaCyc_GHX4_2535_MONOMER | -
MNXR19611_i | H2O + a trans-2-enoyl-[acyl-carrier protein] <-> a (3R)-3-hydroxyacyl-[acyl-carrier protein] | intracellular | 4.2.1.59 | MetaCyc_GHX4_552_MONOMER | -
MNXR21510_i | H(+) + a 3-oxo-pimelyl-[acp] methyl ester + NADPH <-> a 3R-hydroxypimelyl-[acp] methyl ester + NADP(+) | intracellular | 1.1.1.100 | - | -
MNXR21511_i | a 3R-hydroxypimelyl-[acp] methyl ester <-> an enoylpimelyl-[acp] methyl ester + H2O | intracellular | 4.2.1.59 | - | -
MNXR64040_i | H(+) + a cis,cis-delta7,19-3-oxo-C38:2-[acp] + NADPH <-> a cis,cis-delta7,19-3-hydroxyC38:2-[acp] + NADP(+) | intracellular | 1.1.1.100 | MetaCyc_GHX4_2535_MONOMER | -
MNXR64074_i | H(+) + a cis,cis-delta21,39-3-oxo-C58:2-[acp] + NADPH <-> a cis,cis-delta21,39-3-hydroxyC58:2-[acp] + NADP(+) | intracellular | 1.1.1.100 | MetaCyc_GHX4_2535_MONOMER | -
MNXR64085_i | H(+) + a cis,cis-delta11,29-3-oxo-C48:2-[acp] + NADPH <-> a cis,cis-delta11,29-3-hydroxy C48:2-[acp] + NADP(+) | intracellular | 1.1.1.100 | MetaCyc_GHX4_2535_MONOMER | -
MNXR64091_i | H(+) + a cis,cis-delta19,31-3-oxo-C50:2-[acp] + NADPH <-> a cis,cis-delta19,31-3-hydroxyC50:2-[acp] + NADP(+) | intracellular | 1.1.1.100 | MetaCyc_GHX4_2535_MONOMER | -
MNXR20965_i | H(+) + a 3-oxo-cis-Δ7-tetradecenoyl-[acp] + NADPH <-> a 3R-hydroxy cis Δ7-tetradecenoyl-[acp] + NADP(+) | intracellular | 1.1.1.100 | MetaCyc_GHX4_2535_MONOMER | -
MNXR20966_i | a 3R-hydroxy cis Δ7-tetradecenoyl-[acp] <-> a trans-Δ3-cis-Δ7-tetradecenoyl-[acp] + H2O | intracellular | 4.2.1.59 | - | -
MNXR23892_i | H(+) + a 3-oxo-cis-vaccenoyl-[acp] + NADPH <-> a (R)-3-hydroxy-cis-vaccenoyl-[acp] + NADP(+) | intracellular | 1.1.1.100 | - | -
MNXR23893_i | a (R)-3-hydroxy-cis-vaccenoyl-[acp] <-> a cis-vaccen-2-enoyl-[acp] + H2O | intracellular | 4.2.1.59 | - | -
MNXR23894_i | H(+) + a cis-vaccen-2-enoyl-[acp] + NADPH <-> a cis-vaccenoyl-[acp] + NADP(+) | intracellular | - | - | -
MNXR37890_i | H(+) + cis-vaccenate + holo-[acyl-carrier protein] <-> a cis-vaccenoyl-[acp] + H2O | intracellular | 3.1.2.14 | - | -
MNXR64031_i | H(+) + a cis,cis-delta13,25-3-oxo-C44:2-[acp] + NADPH <-> a cis,cis-delta13,25-3-hydroxyC44:2-[acp] + NADP(+) | intracellular | 1.1.1.100 | MetaCyc_GHX4_2535_MONOMER | -
MNXR64012_i | H(+) + a cis-delta19-3-oxo-C38:1-[acp] + NADPH <-> a cis-delta19-3-hydroxyC38:1-[acp] + NADP(+) | intracellular | 1.1.1.100 | - | -
MNXR23882_i | H(+) + NADPH + a 3-oxo-palmitoyl-[acp] <-> an (R)-3-hydroxypalmitoyl-[acp] + NADP(+) | intracellular | 1.1.1.100 | - | -
MNXR20008_i | H2O + a trans hexadecenoyl-[acp] <-> an (R)-3-hydroxypalmitoyl-[acp] | intracellular | 4.2.1.59 | - | -
MNXR64021_i | H(+) + a cis-delta11-3-oxo-C30:1-[acp] + NADPH <-> a cis-delta11-3-hydroxyC30:1-[acp] + NADP(+) | intracellular | 1.1.1.100 | - | -
MNXR64079_i | H(+) + a cis,cis-delta17,29-3-oxo-C48:2-[acp] + NADPH <-> a cis,cis-delta17,29-3-hydroxyC48:2-[acp] + NADP(+) | intracellular | 1.1.1.100 | MetaCyc_GHX4_2535_MONOMER | -
MNXR21506_i | H(+) + a 3-oxo-glutaryl-[acp] methyl ester + NADPH <-> a 3R-hydroxyglutaryl-[acp] methyl ester + NADP(+) | intracellular | 1.1.1.100 | - | -
MNXR21507_i | a 3R-hydroxyglutaryl-[acp] methyl ester <-> an enoylglutaryl-[acp] methyl ester + H2O | intracellular | 4.2.1.59 | - | -
MNXR23888_i | H(+) + a 3-oxo-petroslinoyl-[acp] + NADPH <-> a (R)-3-hydroxypetroselinoyl-[acp] + NADP(+) | intracellular | 1.1.1.100 | - | -
MNXR23889_i | a petrosel-2-enoyl-[acp] + H2O <-> a (R)-3-hydroxypetroselinoyl-[acp] | intracellular | 4.2.1.- | - | -
MNXR64039_i | H(+) + a cis-delta13-3-oxo-C32:1-[acp] + NADPH <-> a cis-delta13-3-hydroxyC32:1-[acp] + NADP(+) | intracellular | 1.1.1.100 | - | -
MNXR64051_i | H(+) + a cis-delta15-3-oxo-C34:1-[acp] + NADPH <-> a cis-delta15-3-hydroxyC34:1-[acp] + NADP(+) | intracellular | 1.1.1.100 | - | -
MNXR64059_i | H(+) + a cis,cis-delta19,37-3-oxo-C56:2-[acp] + NADPH <-> a cis,cis-delta19,37-3-hydroxy-C56:2-[acp] + NADP(+) | intracellular | 1.1.1.100 | MetaCyc_GHX4_2535_MONOMER | -
MNXR20331_i | H(+) + a trans-2-enoyl-[acyl-carrier protein] + NADPH <-> NADP(+) + a 2,3,4-saturated fatty acyl-[acp] | intracellular | 1.3.1.10 | - | -
MNXR36837_i | CO(2) + a 3-oxoacyl-[acp] + holo-[acyl-carrier protein] <-> a 2,3,4-saturated fatty acyl-[acp] + a malonyl-[acp] | intracellular | 2.3.1.41 | MetaCyc_GHX4_1125_MONOMER or MetaCyc_GHX4_2533_MONOMER or MetaCyc_GHX4_2537_MONOMER | -
MNXR20330_i | H(+) + NADH(2-) + a trans-2-enoyl-[acyl-carrier protein] <-> a 2,3,4-saturated fatty acyl-[acp] + NAD(+) | intracellular | 1.3.1.9 | MetaCyc_GHX4_691_MONOMER | -
MNXR57497_i: hydrogen:NAD+, ferredoxin oxidoreductase | 5 H(+) + NADH(2-) + 2 reduced ferredoxin <-> 2 oxidized ferredoxin + NAD(+) + 2 H2 | intracellular | 1.12.1.4 | MetaCyc_GHX4_2207_MONOMER | -
MNXR8401_i: 3-(indol-3-yl)pyruvate:ferredoxin oxidoreductase (decarboxylating,CoA-indole-acetylating) | CO(2) + reduced ferredoxin + indol-3-ylacetyl-CoA(4-) <-> CoA + oxidized ferredoxin + 3-(indol-3-yl)pyruvate | intracellular | 1.2.7.8 | MetaCyc_GHX4_2005_MONOMER or MetaCyc_GHX4_2006_MONOMER | -
RXN-14040 | 2 reduced ferredoxin + NADP(+) + H(+) <-> 2 oxidized ferredoxin + NADPH | intracellular | - | MetaCyc_GHX4_501_MONOMER | -
MNXR2293_i: Ferredoxin:NADP+ oxidoreductase | H(+) + 2 reduced ferredoxin + NADP(+) <-> 2 oxidized ferredoxin + NADPH | intracellular | 1.18.1.2 | - | -
MNXR56779_i: hydrogen:ferredoxin oxidoreductase | 2 H(+) + reduced ferredoxin <-> oxidized ferredoxin + H2 | intracellular | 1.12.7.2, 1.12.99.- | MetaCyc_GHX4_2207_MONOMER | -
MNXR61480_i | CO(2) + 2 reduced ferredoxin + succinyl-CoA <-> CoA + 2 oxidized ferredoxin + 2-oxoglutarate | intracellular | 1.2.7.3 | MetaCyc_GHX4_246_MONOMER | -
MNXR3069_i | D-threo-isocitrate(3-) + NADP(+) <-> CO(2) + 2-oxoglutarate + NADPH | intracellular | 1.1.1.42 | MetaCyc_GHX4_692_MONOMER | -
MNXR22886_i | H(+) + 3-methyl-2-oxobutanoate <-> CO(2) + isobutyraldehyde | intracellular | 4.1.1.72 | MetaCyc_GHX4_869_MONOMER | -
MNXR63219_i | H(+) + a 2(R)-hydroperoxy fatty acid <-> CO(2) + H2O + fatty aldehyde | intracellular | - | - | -
MNXR24112_i | H(+) + pyruvate + a [pyruvate dehydrogenase E2 protein] N6-lipoyl-L-lysine <-> CO(2) + a [pyruvate dehydrogenase E2 protein] N6-S-acetyldihydrolipoyl-L-lysine | intracellular | 1.2.4.1 | - | -
MNXR62612_i | Thiamine diphosphate + a [pyruvate dehydrogenase E2 protein] N6-S-acetyldihydrolipoyl-L-lysine <-> a [pyruvate dehydrogenase E2 protein] N6-lipoyl-L-lysine + 2-Hydroxyethyl-ThPP | intracellular | - | - | -
MNXR56370_i: 2-Acetolactate pyruvate-lyase (carboxylating) | pyruvate + 2-Hydroxyethyl-ThPP <-> H(+) + 2-acetyllactate + Thiamine diphosphate | intracellular | 2.2.1.6 | Cpha266_0852 or Cpha266_0853 | -
MNXR62231_i | 2-Hydroxymuconate semialdehyde + CO(2) <-> H(+) + H(+) + 2-hydroxy-5-carboxymuconate-6-semialdehyde | intracellular | - | - | -
MNXR21085_i | H(+) + 2-hydroxy-5-carboxymuconate-6-semialdehyde <-> 3,4-dihydroxybenzoate + dioxygen | intracellular | - | - | -
MNXR22215_i | 2 Fe(2+) + 2 dioxygen <-> 2 Fe(3+) + 2 superoxide | intracellular | - | - | -
MNXR62621_i | H(+) + Fe(2+) + hydrogen peroxide <-> Fe(3+) + H2O + hydroxyl | intracellular | - | - | -
MNXR62372_i | H(+) + 8-oxo-dGTP <-> dGTP(3-) + hydroxyl | intracellular | - | - | -
MNXR62371_i | H(+) + 8-oxo-GTP <-> GTP + hydroxyl | intracellular | - | - | -
MNXR4893_i: superoxide:superoxide oxidoreductase | 2 H(+) + 2 superoxide <-> hydrogen peroxide + dioxygen | intracellular | 1.15.1.1 | MetaCyc_GHX4_1008_MONOMER | -
MNXR61914_i | 2 H2O + 4 ferricytochrome c <-> 4 a reduced c-type cytochrome + dioxygen | intracellular | 1.9.3.1 | - | -
MNXR61915_i | 2 H2O + 2 ferricytochrome c <-> 2 a reduced c-type cytochrome + hydrogen peroxide | intracellular | 1.11.1.5 | MetaCyc_GHX4_973_MONOMER or MetaCyc_GHX4_1381_MONOMER | -
MNXR26753_i | 2 plastoquinol-9 + dioxygen <-> 2 plastoquinone-9 + 2 H2O + 4 hnu | intracellular | 1.10.3.9 | MetaCyc_GHX4_986_MONOMER | -
MNXR60778_i: Plastoquinol:oxidized-plastocyanin oxidoreductase | 2 H(+) + plastoquinol-9 + 2 an oxidized plastocyanin <-> 4 H(+) + plastoquinone-9 + 2 a reduced plastocyanin | intracellular | 1.10.9.1, 1.10.99.1 | MetaCyc_GHX4_440_MONOMER | -
MNXR61180_i: plastocyanin:ferredoxin oxidoreductase (light-dependent) | reduced ferredoxin + an oxidized plastocyanin <-> oxidized ferredoxin + hnu + a reduced plastocyanin | intracellular | 1.97.1.12 | - | -
RXN-13991 | a 7,8-dihydroxy-long-chain acyl-[acp]: + dioxygen + a reduced flavodoxin <-> 7-oxoheptanoyl-[acyl-carrier-protein]: + an n-alkanal + 2 H2O + an oxidized flavodoxin | intracellular | - | - | -
RXN-13836 | a 7-hydroxy-long-chain acyl-[acp]: + a reduced flavodoxin + dioxygen <-> a 7,8-dihydroxy-long-chain acyl-[acp]: + an oxidized flavodoxin + H2O | intracellular | - | - | -
RXN-13835 | acyl-[acyl-carrier protein] + a reduced flavodoxin + dioxygen <-> a 7-hydroxy-long-chain acyl-[acp]: + an oxidized flavodoxin + H2O | intracellular | - | - | -
MNXR24365_i | H2O + dATP + an oxidized flavodoxin <-> ATP + a reduced flavodoxin | intracellular | - | - | -